One subsystem of L_lactis_310 (DriesClose/Validation-PaRMMoSaHN), a genome-scale metabolic model of an organism or community that the file does not name: 8 reactions and 7 genes.

reaction | equation | compartment | EC | gene rule | PMID
Acetoin:NAD+ oxidoreductase | NAD + ACTN <-> H+ + NADH + DTYL | cytosol | 1.1.1.304 | MAHDIM_05655 | -
pyruvate:pyruvate acetaldehydetransferase (decarboxylating) | H+ + 2 Pyruvate -> CO2 + ALCTT | cytosol | 2.2.1.6, 4.1.3.18 | (MAHDIM_06735 or MAHDIM_06895 or MAHDIM_11745) and MAHDIM_06900 | -
2-Acetolactate pyruvate-lyase (carboxylating) | ALCTT + TPP <-> Pyruvate + 2-Hydroxyethyl-ThPP | cytosol | 2.2.1.6, 4.1.3.18 | (MAHDIM_06735 or MAHDIM_06895 or MAHDIM_11745) and MAHDIM_06900 | -
pyruvate:thiamin diphosphate acetaldehydetransferase (decarboxylating) | H+ + Pyruvate + TPP -> CO2 + 2-Hydroxyethyl-ThPP | cytosol | 2.2.1.6, 4.1.3.18 | MAHDIM_00660 and (MAHDIM_00665 or MAHDIM_06900) and (MAHDIM_06735 or MAHDIM_06895 or MAHDIM_11745) | -
(S)-2-Aceto-2-hydroxybutanoate pyruvate-lyase (carboxylating) | 2-Hydroxyethyl-ThPP + 2-Oxobutyrate <-> TPP + 2-Aceto-2-hydroxybutanoate | cytosol | 2.2.1.6, 4.1.3.18 | (MAHDIM_06735 or MAHDIM_06895 or MAHDIM_11745) and MAHDIM_06900 | -
(S)-2-Acetolactate pyruvate-lyase (carboxylating) | TPP + (2S)-2-hydroxy-2-methyl-3-oxobutanoate <-> Pyruvate + 2-Hydroxyethyl-ThPP | cytosol | 2.2.1.6, 4.1.3.18 | (MAHDIM_06735 or MAHDIM_06895 or MAHDIM_11745) and MAHDIM_06900 | -
pyruvate:2-oxobutanoate acetaldehydetransferase (decarboxylating) | H+ + Pyruvate + 2-Oxobutyrate -> CO2 + 2-Aceto-2-hydroxybutanoate | cytosol | 2.2.1.6, 4.1.3.18 | (MAHDIM_06735 or MAHDIM_06895 or MAHDIM_11745) and MAHDIM_06900 | -
pyruvate:pyruvate acetaldehydetransferase (decarboxylating) | H+ + 2 Pyruvate -> CO2 + (2S)-2-hydroxy-2-methyl-3-oxobutanoate | cytosol | 2.2.1.6, 4.1.3.18 | (MAHDIM_06735 or MAHDIM_06895 or MAHDIM_11745) and MAHDIM_06900 | -

Genes: MAHDIM_06735, MAHDIM_06895, MAHDIM_11745, MAHDIM_06900, MAHDIM_00660, MAHDIM_00665, MAHDIM_05655

Subsystem: pyruvate fermentation to (S)-acetoin